Path2Models BMID000000142317: Pyruvate metabolism
Organism: Corynebacterium urealyticum DSM 7111
27 reactions and 25 genes.
The model assigns no subsystems; reactions are grouped by the KEGG pathway of their KEGG reaction, so a group may be only a fragment of its pathway. Arrows are two-way because the pipeline did not curate directions.

1. Acetyl-CoA:acetyl-CoA C-acetyltransferase, EC 2.3.1.16, 2.3.1.9
   CoA + acetoacetyl-CoA(4-) <-> 2 acetyl-CoA(4-)  (intracellular)
   Genes: CU7111_0186 or CU7111_0517 or CU7111_1116

2. acetyl-CoA:3-methyl-2-oxobutanoate C-acetyltransferase (thioester-hydrolysing, carboxymethyl-forming), EC 2.3.3.13, 4.1.3.12
   H2O + acetyl-CoA(4-) + 3-methyl-2-oxobutanoate <-> H(+) + CoA + (2S)-2-isopropylmalate(2-)  (intracellular)
   Genes: CU7111_1832

3. acetyl-CoA:phosphate acetyltransferase, EC 2.3.1.8
   CoA + acetyl phosphate(2-) <-> acetyl-CoA(4-) + phosphate  (intracellular)
   Genes: CU7111_1677

4. acetyl-CoA:glyoxylate C-acetyltransferase (thioester-hydrolysing, carboxymethyl-forming), EC 2.3.3.9, 4.1.3.2
   H2O + acetyl-CoA(4-) + glyoxylate <-> H(+) + CoA + (S)-malate  (intracellular)
   Genes: CU7111_0203

5. (S)-malate hydro-lyase (fumarate-forming), EC 4.2.1.2
   H2O + fumarate(2-) <-> (S)-malate  (intracellular)
   Genes: CU7111_0604

6. (S)-malate:NAD+ oxidoreductase, EC 1.1.1.299, 1.1.1.37, 1.1.1.38
   H(+) + NADH(2-) + oxaloacetate <-> NAD(+) + (S)-malate  (intracellular)
   Genes: CU7111_1356

7. (S)-Malate:(acceptor) oxidoreductase, EC 1.1.5.4, 1.1.99.16
   H(+) + FAD + (S)-malate <-> H(+) + FADH2 + oxaloacetate  (intracellular)
   Genes: CU7111_0828

8. GTP:oxaloacetate carboxy-lyase (adding GTP;phosphoenolpyruvate-forming), EC 4.1.1.32
   H(+) + oxaloacetate + GTP <-> CO(2) + GDP(2-) + phosphoenolpyruvate  (intracellular)
   Genes: CU7111_0179

9. pyruvate:thiamin diphosphate acetaldehydetransferase (decarboxylating), EC 1.2.4.1, 2.2.1.6, 4.1.1.1
   H(+) + H(+) + pyruvate + Thiamine diphosphate <-> CO(2) + 2-Hydroxyethyl-ThPP  (intracellular)
   Genes: CU7111_1285 or CU7111_0738 or CU7111_0739 or CU7111_1773

10. R03270, EC 1.2.4.1
   H(+) + [Dihydrolipoyllysine-residue acetyltransferase] S-acetyldihydrolipoyllysine + Thiamine diphosphate <-> 2-Hydroxyethyl-ThPP + Enzyme N6-(lipoyl)lysine  (intracellular)
   Genes: CU7111_1285 or CU7111_1773

11. enzyme N6-(dihydrolipoyl)lysine:NAD+ oxidoreductase, EC 1.8.1.4
   H(+) + NADH(2-) + Enzyme N6-(lipoyl)lysine <-> dihydrolipoylprotein + NAD(+)  (intracellular)
   Genes: CU7111_1773 or CU7111_1229 or CU7111_1285

12. acetyl-CoA:enzyme N6-(dihydrolipoyl)lysine S-acetyltransferase, EC 2.3.1.12
   dihydrolipoylprotein + acetyl-CoA(4-) <-> CoA + [Dihydrolipoyllysine-residue acetyltransferase] S-acetyldihydrolipoyllysine  (intracellular)
   Genes: CU7111_1285 or CU7111_1773

13. ITP:oxaloacetate carboxy-lyase (adding ITP; phosphoenolpyruvate-forming), EC 4.1.1.32, 4.1.1.49
   H(+) + CO(2) + phosphoenolpyruvate + IDP <-> ITP(3-) + oxaloacetate  (intracellular)
   Genes: CU7111_0179

14. ATP:oxaloacetate carboxy-lyase (transphosphorylating;phosphoenolpyruvate-forming), EC 4.1.1.49
   CO(2) + ADP + phosphoenolpyruvate <-> ATP + oxaloacetate  (intracellular)
   Genes: CU7111_0179

15. phosphate:oxaloacetate carboxy-lyase (adding phosphate;phosphoenolpyruvate-forming), EC 4.1.1.31
   H(+) + oxaloacetate + phosphate <-> CO(2) + H2O + phosphoenolpyruvate  (intracellular)
   Genes: CU7111_0179

16. pyruvate:ubiquinone oxidoreductase, EC 1.2.5.1
   H2O + pyruvate + Ubiquinone <-> CO(2) + acetate + Ubiquinol  (intracellular)
   Genes: CU7111_0638

17. ATP:acetate phosphotransferase, EC 2.7.2.1, 2.7.2.15
   acetyl phosphate(2-) + ADP <-> acetate + ATP  (intracellular)
   Genes: CU7111_1676

18. Acetyl phosphate phosphohydrolase, EC 3.6.1.7
   H2O + acetyl phosphate(2-) <-> H(+) + acetate + phosphate  (intracellular)
   Genes: CU7111_0778

19. diphosphate:acetate phosphotransferase, EC 2.7.2.12
   acetyl phosphate(2-) + phosphate <-> diphosphate(3-) + acetate  (intracellular)
   Genes: CU7111_1676

20. pyruvate:ferredoxin 2-oxidoreductase (CoA-acetylating), EC 1.2.7.-, 1.2.7.1
   H(+) + CO(2) + reduced ferredoxin + acetyl-CoA(4-) <-> CoA + oxidized ferredoxin + pyruvate  (intracellular)
   Genes: CU7111_1285 or CU7111_1773

21. ATP:pyruvate 2-O-phosphotransferase, EC 2.7.1.40
   pyruvate + ATP <-> H(+) + ADP + phosphoenolpyruvate  (intracellular)
   Genes: CU7111_1143 or CU7111_1351

22. NTP:pyruvate O2-phosphotransferase, EC 2.7.1.40
   pyruvate + ribonucleoside triphosphate <-> ribonucleoside diphosphate + phosphoenolpyruvate  (intracellular)
   Genes: CU7111_1143

23. ATP:pyruvate,water phosphotransferase, EC 2.7.9.2
   H2O + pyruvate + ATP <-> 2 H(+) + AMP + phosphoenolpyruvate + phosphate  (intracellular)
   Genes: CU7111_1143

24. Acetyl-CoA:formate C-acetyltransferase, EC 1.97.1.4, 2.3.1.54
   CoA + pyruvate <-> acetyl-CoA(4-) + formate  (intracellular)
   Genes: CU7111_1285 or CU7111_1773

25. Acetyl-CoA:carbon-dioxide ligase (ADP-forming), EC 6.4.1.2
   H(+) + malonyl-CoA(5-) + ADP + phosphate <-> acetyl-CoA(4-) + ATP + bicarbonate  (intracellular)
   Genes: CU7111_0439 or CU7111_1522

26. (S)-malate:NADP+ oxidoreductase, EC 1.1.1.299, 1.1.1.82
   H(+) + oxaloacetate + NADPH <-> NADP(+) + (S)-malate  (intracellular)
   Genes: CU7111_1356

27. Succinate:ubiquinone oxidoreductase, EC 1.3.5.1
   succinate(2-) + Ubiquinone <-> Ubiquinol + fumarate(2-)  (intracellular)
   Genes: CU7111_0206 or CU7111_0207 or CU7111_0208